# Tryptophan metabolism - Helicobacter pylori B38
KEGG pathway hpb00380
Organism: Helicobacter pylori B38 (Prokaryotes > Bacteria > Campylobacterota > Helicobacter)
The steps and any description are KEGG's general ones. This genome's genes are matched to them by orthology.
Only part of this genome's gene assignments is listed here.
Class: Metabolism > Amino acid metabolism

Reactions:
* 3-Hydroxyanthranilate => Cinnavalininate. 2 3-Hydroxyanthranilate + 4 Oxygen <=> Cinnavalininate + 2 Superoxide + 2 Hydrogen peroxide + 2 H+ (R02670, EC 1.11.1.6). Catalysed by catalase: HELPY_0468, katA (HELPY_0477).
* (Indol-3-yl)acetamide => Indole-3-acetate. (Indol-3-yl)acetamide + H2O <=> Indole-3-acetate + Ammonia (R03096, EC 3.5.1.4). Catalysed by amidase: amiE (HELPY_0300).
